A KEGG organism pathway
Organism: Rhodococcus sp. SGAir0479 (Prokaryotes > Bacteria > Actinomycetota > Rhodococcus)
Projected from a reference pathway through KEGG orthologs, so not all of it need apply to this organism.
Only part of this genome's gene assignments is listed here.

## Reactions
* 3-Ketoglutaryl-[acp] methyl ester => 3-Hydroxyglutaryl-[acp] methyl ester. 3-Ketoglutaryl-[acp] methyl ester + NADPH + H+ <=> 3-Hydroxyglutaryl-[acp] methyl ester + NADP+ (R10116, EC 1.1.1.100). Catalysed by 3-oxoacyl-[acyl-carrier protein] reductase: E7742_16070, E7742_17210.
* 3-Ketopimeloyl-[acp] methyl ester => 3-Hydroxypimeloyl-[acp] methyl ester. 3-Ketopimeloyl-[acp] methyl ester + NADPH + H+ <=> 3-Hydroxypimeloyl-[acp] methyl ester + NADP+ (R10120, EC 1.1.1.100). Catalysed by 3-oxoacyl-[acyl-carrier protein] reductase: E7742_16070, E7742_17210.
* 7,8-Diaminononanoate => Dethiobiotin. ATP + 7,8-Diaminononanoate + CO2 <=> ADP + Orthophosphate + Dethiobiotin (R03182, EC 6.3.3.3). Catalysed by dethiobiotin synthetase: bioD (E7742_09495).
* Dethiobiotin => Biotin. Dethiobiotin + Sulfur donor + 2 S-Adenosyl-L-methionine + 2 e- + 2 H+ <=> Biotin + 2 L-Methionine + 2 5'-Deoxyadenosine (R01078, EC 2.8.1.6). Catalysed by biotin synthase: bioB (E7742_09410).
* 8-Amino-7-(carboxyamino)nonanoate => Dethiobiotin. 8-Amino-7-(carboxyamino)nonanoate + ATP <=> Dethiobiotin + ADP + Orthophosphate (R12934, EC 6.3.3.3). Catalysed by dethiobiotin synthetase: bioD.

The pathway described above: Biotin metabolism - Rhodococcus sp. SGAir0479
KEGG pathway rhsq00780
Class: Metabolism > Metabolism of cofactors and vitamins

## Modules complete in this genome
* Biotin biosynthesis, pimeloyl-ACP/CoA => biotin (M00123)
